Transport, periplasmatic in Actinobacillus pleuropneumoniae serovar 6 str Femo (part 2 of 2)
Subsystem of AGORA2 Actinobacillus pleuropneumoniae serovar 6 str Femo, a genome-scale metabolic model of Actinobacillus pleuropneumoniae serovar 6 str Femo, version 2.01. It holds 305 reactions.

150. Hexadecanoate transport via proton symport, periplasmatic (HDCAt2pp)
   H+ [periplasm] + Hexadecanoate (n-C16:0) [periplasm] -> H+ [cytosol] + Hexadecanoate (n-C16:0) [cytosol]

151. Mercury (Hg+2) ABC transporter, periplasmatic (HG2abcpp)
   ATP [cytosol] + H2O [cytosol] + Hg2+ [cytosol] -> ADP [cytosol] + H+ [cytosol] + Hg2+ [periplasm] + phosphate [cytosol]

152. Hg2+ diffusion extracellular to periplasm (HG2tex)
   Hg2+ [extracellular space] <-> Hg2+ [periplasm]

153. L-histidine diffusion extracellular to periplasm (HIS_Ltex)
   L-histidine [extracellular space] <-> L-histidine [periplasm]

154. L-histidine reversible transport via proton symport, periplasmatic (HISt2rpp)
   H+ [periplasm] + L-histidine [periplasm] <-> H+ [cytosol] + L-histidine [cytosol]

155. Hypoxanthine diffusion extracellular to periplasm (HXANtex)
   Hypoxanthine [extracellular space] <-> Hypoxanthine [periplasm]

156. Hypoxanthine Transport, periplasmatic (HYXNtpp)
   Hypoxanthine [periplasm] <-> Hypoxanthine [cytosol]

157. proton diffusion extracellular to periplasm (Htex)
   H+ [extracellular space] <-> H+ [periplasm]

158. L-isoleucine diffusion extracellular to periplasm (ILE_Ltex)
   L-isoleucine [extracellular space] <-> L-isoleucine [periplasm]

159. L-isoleucine reversible transport via proton symport, periplasmatic (ILEt2rpp)
   H+ [periplasm] + L-isoleucine [periplasm] <-> H+ [cytosol] + L-isoleucine [cytosol]

160. Transport of L-Isoleucine  via Sodium Symport, periplasmatic (ILEt4pp)
   L-isoleucine [periplasm] + Sodium [periplasm] -> L-isoleucine [cytosol] + Sodium [cytosol]

161. Inosine diffusion extracellular to periplasm (INStex)
   Inosine [extracellular space] <-> Inosine [periplasm]

162. inosine transport in via proton symport, irreversible, periplasmatic (INSt2ipp)
   H+ [periplasm] + Inosine [periplasm] -> H+ [cytosol] + Inosine [cytosol]

163. potassium diffusion extracellular to periplasm (Ktex)
   potassium [extracellular space] <-> potassium [periplasm]

164. potassium transport via uniport reversible (facilitated diffusion), periplasmatic (Kt1rpp)
   potassium [periplasm] <-> potassium [cytosol]

165. potassium proton antiporter irreversible, periplasmatic (Kt3pp)
   H+ [periplasm] + potassium [cytosol] -> H+ [cytosol] + potassium [periplasm]

166. Lactulose diffusion extracellular to periplasm (LACTLtex)
   Lactulose [extracellular space] <-> Lactulose [periplasm]

167. Lactulose transport via proton symport, periplasmatic (LACTLtpp)
   H+ [periplasm] + Lactulose [periplasm] <-> H+ [cytosol] + Lactulose [cytosol]

168. D-lactate diffusion extracellular to periplasm (LAC_Dtex)
   D-lactate [extracellular space] <-> D-lactate [periplasm]

169. D-Lactate Transport via Proton Symport, periplasmatic (D_LACt2pp)
   H+ [periplasm] + D-lactate [periplasm] <-> H+ [cytosol] + D-lactate [cytosol]

170. L-lactate diffusion extracellular to periplasm (LAC_Ltex)
   L-lactate [extracellular space] <-> L-lactate [periplasm]

171. L-Lactate Reversible Transport via Proton Symport, periplasmatic (L_LACt2rpp)
   H+ [periplasm] + L-lactate [periplasm] <-> H+ [cytosol] + L-lactate [cytosol]

172. L-leucine diffusion extracellular to periplasm (LEU_Ltex)
   L-leucine [extracellular space] <-> L-leucine [periplasm]

173. L-leucine reversible transport via proton symport, periplasmatic (LEUt2rpp)
   H+ [periplasm] + L-leucine [periplasm] <-> H+ [cytosol] + L-leucine [cytosol]

174. Transport of L-Leucine via Sodium Symport, periplasmatic (LEUt4pp)
   L-leucine [periplasm] + Sodium [periplasm] -> L-leucine [cytosol] + Sodium [cytosol]

175. L-lysine diffusion extracellular to periplasm (LYS_Ltex)
   L-lysine [extracellular space] <-> L-lysine [periplasm]

176. L-lysine transport out via proton antiport reversible, periplasmatic (LYSt3rpp)
   H+ [periplasm] + L-lysine [cytosol] <-> H+ [cytosol] + L-lysine [periplasm]

177. Glycodeoxycholic Acid diffusion extracellular to periplasm (M01989tex)
   Glycodeoxycholic Acid [extracellular space] <-> Glycodeoxycholic Acid [periplasm]

178. Maltohexaose diffusion extracellular to periplasm (MALTHXtex)
   Maltohexaose [extracellular space] <-> Maltohexaose [periplasm]

179. maltohexaose transport via ABC system, periplasmatic (MALTHXabcpp)
   ATP [cytosol] + H2O [cytosol] + Maltohexaose [periplasm] -> ADP [cytosol] + H+ [cytosol] + Maltohexaose [cytosol] + phosphate [cytosol]

180. maltotriose diffusion extracellular to periplasm (MALTTRtex)
   maltotriose [extracellular space] <-> maltotriose [periplasm]

181. Maltotriose transport via ABC system, periplasmatic (MALTTRabcpp), EC 3.6.3
   ATP [cytosol] + H2O [cytosol] + maltotriose [periplasm] -> ADP [cytosol] + H+ [cytosol] + maltotriose [cytosol] + phosphate [cytosol]

182. Maltose diffusion extracellular to periplasm (MALTtex)
   Maltose [extracellular space] <-> Maltose [periplasm]

183. maltose transport via ABC system, periplasmatic (MALTabcpp), EC 3.6.3.19
   ATP [cytosol] + H2O [cytosol] + Maltose [periplasm] -> ADP [cytosol] + H+ [cytosol] + Maltose [cytosol] + phosphate [cytosol]

184. maltose transport via PEP:Pyr PTS, periplasmatic (MALTptspp)
   Maltose [periplasm] + Phosphoenolpyruvate [cytosol] -> Maltose 6-phosphate [cytosol] + Pyruvate [cytosol]

185. (S)-malate(2-) diffusion extracellular to periplasm (MAL_Ltex)
   L-malate [extracellular space] <-> L-malate [periplasm]

186. na1[c]/malate symporter, periplasmatic (MALNAtpp)
   L-malate [periplasm] + Sodium [periplasm] <-> L-malate [cytosol] + Sodium [cytosol]

187. L-malate reversible transport via proton symport, periplasmatic (MALt2rpp)
   H+ [periplasm] + L-malate [periplasm] <-> H+ [cytosol] + L-malate [cytosol]

188. D-Mannose diffusion extracellular to periplasm (MANtex)
   D-Mannose [extracellular space] <-> D-Mannose [periplasm]

189. mannose transport via ABC transporter, periplasmatic (MANabcpp)
   ATP [cytosol] + H2O [cytosol] + D-Mannose [periplasm] -> ADP [cytosol] + H+ [cytosol] + D-Mannose [cytosol] + phosphate [cytosol]

190. D-mannose transport via PEP:Pyr PTS, periplasmatic (MANptspp)
   D-Mannose [periplasm] + Phosphoenolpyruvate [cytosol] -> D-Mannose 6-phosphate [cytosol] + Pyruvate [cytosol]

191. methanol diffusion extracellular to periplasm (MEOHtex)
   methanol [extracellular space] <-> methanol [periplasm]

192. Methanol Diffusion, periplasmatic (MEOHt2pp)
   methanol [periplasm] <-> methanol [cytosol]

193. L-methionyl-L-alanine diffusion extracellular to periplasm (METALAtex)
   L-methionyl-L-alanine [extracellular space] <-> L-methionyl-L-alanine [periplasm]

194. L-methionyl-L-alanine transport via ABC system, periplasmatic (METALAabcpp)
   ATP [cytosol] + H2O [cytosol] + L-methionyl-L-alanine [periplasm] -> ADP [cytosol] + H+ [cytosol] + L-methionyl-L-alanine [cytosol] + phosphate [cytosol]

195. L-methionine-R-sulfoxide diffusion extracellular to periplasm (METSOX_R_Ltex)
   L-methionine-R-sulfoxide [extracellular space] <-> L-methionine-R-sulfoxide [periplasm]

196. L-methionine R-oxide transport via ABC system, periplasmatic (METSOX2abcpp)
   ATP [cytosol] + H2O [cytosol] + L-methionine-R-sulfoxide [periplasm] -> ADP [cytosol] + H+ [cytosol] + L-methionine-R-sulfoxide [cytosol] + phosphate [cytosol]

197. L-Methionine Sulfoxide diffusion extracellular to periplasm (METSOX_S_Ltex)
   L-Methionine Sulfoxide [extracellular space] <-> L-Methionine Sulfoxide [periplasm]

198. L-methionine S-oxide transport via ABC system, periplasmatic (METSOX1abcpp)
   ATP [cytosol] + H2O [cytosol] + L-Methionine Sulfoxide [periplasm] -> ADP [cytosol] + H+ [cytosol] + L-Methionine Sulfoxide [cytosol] + phosphate [cytosol]

199. D-Methionine diffusion extracellular to periplasm (MET_Dtex)
   D-Methionine [extracellular space] <-> D-Methionine [periplasm]

200. D-methionine transport via ABC system, periplasmatic (METDabcpp)
   ATP [cytosol] + H2O [cytosol] + D-Methionine [periplasm] -> ADP [cytosol] + H+ [cytosol] + D-Methionine [cytosol] + phosphate [cytosol]

201. L-methionine diffusion extracellular to periplasm (MET_Ltex)
   L-methionine [extracellular space] <-> L-methionine [periplasm]

202. L-methionine transport via ABC system, periplasmatic (METabcpp)
   ATP [cytosol] + H2O [cytosol] + L-methionine [periplasm] -> ADP [cytosol] + H+ [cytosol] + L-methionine [cytosol] + phosphate [cytosol]

203. magnesium diffusion extracellular to periplasm (MG2tex)
   magnesium [extracellular space] <-> magnesium [periplasm]

204. magnesium transport via ABC system, periplasmatic (MG2abcpp)
   ATP [cytosol] + H2O [cytosol] + magnesium [periplasm] -> ADP [cytosol] + H+ [cytosol] + magnesium [cytosol] + phosphate [cytosol]

205. magnesium transport in/out via permease (no H+), periplasmatic (MGt5pp)
   magnesium [cytosol] <-> magnesium [periplasm]

206. Menaquinone Secretion/ Uptake (Menaquinone 8), periplasmatic (MK8tpp)
   Menaquinone 8 [cytosol] <-> Menaquinone 8 [periplasm]

207. Menaquinone 8 diffusion extracellular to periplasm (MQN8tex)
   Menaquinone 8 [extracellular space] <-> Menaquinone 8 [periplasm]

208. Mn2+ diffusion extracellular to periplasm (MN2tex)
   Mn2+ [extracellular space] <-> Mn2+ [periplasm]

209. manganese transport via ABC system, periplasmatic (MNabcpp)
   ATP [cytosol] + H2O [cytosol] + Mn2+ [periplasm] -> ADP [cytosol] + H+ [cytosol] + Mn2+ [cytosol] + phosphate [cytosol]

210. D-Mannitol diffusion extracellular to periplasm (MNLtex)
   D-Mannitol [extracellular space] <-> D-Mannitol [periplasm]

211. mannitol transport via PEP:Pyr PTS, periplasmatic (MNLptspp)
   D-Mannitol [periplasm] + Phosphoenolpyruvate [cytosol] -> D-Mannitol 1-phosphate [cytosol] + Pyruvate [cytosol]

212. Sodium diffusion extracellular to periplasm (NA1tex)
   Sodium [extracellular space] <-> Sodium [periplasm]

213. Nicotinate diffusion extracellular to periplasm (NACtex)
   Nicotinate [extracellular space] <-> Nicotinate [periplasm]

214. sodium transport out via proton antiport, periplasmatic (NAt3pp)
   H+ [periplasm] + Sodium [cytosol] -> H+ [cytosol] + Sodium [periplasm]

215. Nicotinamide diffusion extracellular to periplasm (NCAMtex)
   Nicotinamide [extracellular space] <-> Nicotinamide [periplasm]

216. Nicotinamide transport via ABC system, periplasmatic (NCAMabcpp)
   ATP [cytosol] + H2O [cytosol] + Nicotinamide [periplasm] -> ADP [cytosol] + H+ [cytosol] + Nicotinamide [cytosol] + phosphate [cytosol]

217. Nitrosochloramphenicol diffusion extracellular to periplasm (NCHLPHNCLtex)
   Nitrosochloramphenicol [extracellular space] <-> Nitrosochloramphenicol [periplasm]

218. Nitrosochloramphenicol transport, reversible, hypothetical reaction, periplasmatic (tNCAPpp)
   Nitrosochloramphenicol [periplasm] <-> Nitrosochloramphenicol [cytosol]

219. Transport of Ammonium ion, periplasmatic (NH4tbpp)
   Ammonium [periplasm] <-> Ammonium [cytosol]

220. Ammonium diffusion extracellular to periplasm (NH4tex)
   Ammonium [extracellular space] <-> Ammonium [periplasm]

221. NMN diffusion extracellular to periplasm (NMNtex)
   NMN [extracellular space] <-> NMN [periplasm]

222. NMN permease, periplasmatic (NMNPpp)
   NMN [periplasm] -> NMN [cytosol]

223. Nitrite diffusion extracellular to periplasm (NO2tex)
   Nitrite [extracellular space] <-> Nitrite [periplasm]

224. Nitrate diffusion extracellular to periplasm (NO3tex)
   Nitrate [extracellular space] <-> Nitrate [periplasm]

225. Nitrazepam, Benzalin, Neozepam diffusion extracellular to periplasm (NZPtex)
   Nitrazepam, Benzalin, Neozepam [extracellular space] <-> Nitrazepam, Benzalin, Neozepam [periplasm]

226. Nitrazepam transport, reversible, hypothetical reaction, periplasmatic (tNZPpp)
   Nitrazepam, Benzalin, Neozepam [periplasm] <-> Nitrazepam, Benzalin, Neozepam [cytosol]

227. O2 transport in via diffusion, periplasmatic (O2t5ipp)
   O2 [periplasm] -> O2 [cytosol]

228. O2 diffusion extracellular to periplasm (O2tex)
   O2 [extracellular space] <-> O2 [periplasm]

229. octadecanoate (n-C18:0) diffusion extracellular to periplasm (OCDCAtex)
   octadecanoate (n-C18:0) [extracellular space] <-> octadecanoate (n-C18:0) [periplasm]

230. Octadecanoate transport via proton symport, periplasmatic (OCDCAt2pp)
   H+ [periplasm] + octadecanoate (n-C18:0) [periplasm] -> H+ [cytosol] + octadecanoate (n-C18:0) [cytosol]

231. Lead diffusion extracellular to periplasm (PBtex)
   Lead [extracellular space] <-> Lead [periplasm]

232. Lead (Pb+2) ABC transporter, periplasmatic (PBtpp)
   ATP [cytosol] + H2O [cytosol] + Lead [cytosol] -> ADP [cytosol] + H+ [cytosol] + Lead [periplasm] + phosphate [cytosol]

233. p-Cresol diffusion extracellular to periplasm (PCRESOLtex)
   p-Cresol [extracellular space] <-> p-Cresol [periplasm]

234. p-cresol transport via proton symport, periplasmatic (PCRESOLt2rpp)
   H+ [periplasm] + p-Cresol [periplasm] <-> H+ [cytosol] + p-Cresol [cytosol]

235. Protoheme diffusion extracellular to periplasm (PHEMEtex)
   Protoheme [extracellular space] <-> Protoheme [periplasm]

236. Heme transport via ABC system, periplasmatic (HEMEtipp)
   ATP [cytosol] + H2O [cytosol] + Protoheme [periplasm] -> ADP [cytosol] + H+ [cytosol] + Protoheme [cytosol] + phosphate [cytosol]

237. L-phenylalanine diffusion extracellular to periplasm (PHE_Ltex)
   L-phenylalanine [extracellular space] <-> L-phenylalanine [periplasm]

238. Pimelate diffusion extracellular to periplasm (PIMEtex)
   Pimelate [extracellular space] <-> Pimelate [periplasm]

239. pimelate transport via diffusion, reversible, periplasmatic (PIMEtrpp)
   Pimelate [periplasm] <-> Pimelate [cytosol]

240. phosphate transport via ABC system, periplasmatic (PIabcpp)
   ATP [cytosol] + H2O [cytosol] + phosphate [periplasm] -> ADP [cytosol] + H+ [cytosol] + 2 phosphate [cytosol]

241. Transport of Orthophosphate, periplasmatic (PIt6bpp)
   H+ [periplasm] + phosphate [periplasm] <-> H+ [cytosol] + phosphate [cytosol]

242. hydrogenphosphate diffusion extracellular to periplasm (PItex)
   phosphate [extracellular space] <-> phosphate [periplasm]

243. (R)-Pantothenate diffusion extracellular to periplasm (PNTO_Rtex)
   (R)-Pantothenate [extracellular space] <-> (R)-Pantothenate [periplasm]

244. Pantothenate sodium symporter, periplasmatic (PNTOt4pp)
   Sodium [periplasm] + (R)-Pantothenate [periplasm] -> Sodium [cytosol] + (R)-Pantothenate [cytosol]

245. Diphosphate exporter, periplasmatic (PPItepp)
   Diphosphate [cytosol] -> Diphosphate [periplasm]

246. Diphosphate diffusion extracellular to periplasm (PPItex)
   Diphosphate [extracellular space] <-> Diphosphate [periplasm]

247. Phenylpropanoate diffusion extracellular to periplasm (PPPNtex)
   Phenylpropanoate [extracellular space] <-> Phenylpropanoate [periplasm]

248. 3-phenylpropionate transport via proton symport, reversible, periplasmatic (PPPNt2rpp)
   H+ [periplasm] + Phenylpropanoate [periplasm] <-> H+ [cytosol] + Phenylpropanoate [cytosol]

249. L-proline diffusion extracellular to periplasm (PRO_Ltex)
   L-proline [extracellular space] <-> L-proline [periplasm]

250. proline transporter, periplasmatic (PROt4rpp)
   Sodium [periplasm] + L-proline [periplasm] <-> Sodium [cytosol] + L-proline [cytosol]

251. Putrescine diffusion extracellular to periplasm (PTRCtex)
   Putrescine [extracellular space] <-> Putrescine [periplasm]

252. Putrescine-ABC transport, periplasmatic (PTRCabcpp), EC 3.6.3.31
   ATP [cytosol] + H2O [cytosol] + Putrescine [periplasm] -> ADP [cytosol] + H+ [cytosol] + phosphate [cytosol] + Putrescine [cytosol]

253. D-ribose diffusion extracellular to periplasm (RIB_Dtex)
   D-ribose [extracellular space] <-> D-ribose [periplasm]

254. D-ribose transport via ABC system, periplasmatic (RIBabcpp), EC 3.6.3.17
   ATP [cytosol] + H2O [cytosol] + D-ribose [periplasm] -> ADP [cytosol] + H+ [cytosol] + phosphate [cytosol] + D-ribose [cytosol]

255. D-ribose transport out via ABC system, periplasmatic (RIBABCtepp)
   ATP [cytosol] + H2O [cytosol] + D-ribose [cytosol] -> ADP [cytosol] + H+ [cytosol] + phosphate [cytosol] + D-ribose [periplasm]

256. Salicin diffusion extracellular to periplasm (SALCNtex)
   Salicin [extracellular space] <-> Salicin [periplasm]

257. salicin transport via PEP:Pyr PTS, periplasmatic (SALCptspp)
   Phosphoenolpyruvate [cytosol] + Salicin [periplasm] -> Pyruvate [cytosol] + Salicin 6-phosphate [cytosol]

258. D-glucitol diffusion extracellular to periplasm (SBT_Dtex)
   D-glucitol [extracellular space] <-> D-glucitol [periplasm]

259. D sorbitol transport via PEPPyr PTS, periplasmatic (SBTptspp)
   Phosphoenolpyruvate [cytosol] + D-glucitol [periplasm] -> Pyruvate [cytosol] + D-Sorbitol 6-phosphate [cytosol]

260. L-serine diffusion extracellular to periplasm (SER_Ltex)
   L-serine [extracellular space] <-> L-serine [periplasm]

261. Major Facilitator (Mfs) Tcdb:2.A.18.8.1, periplasmatic (r2471pp)
   H+ [periplasm] + L-serine [periplasm] -> H+ [cytosol] + L-serine [cytosol]

262. Major Facilitator (Mfs) Tcdb:2.A.1.44.1, periplasmatic (r2526pp)
   L-serine [periplasm] <-> L-serine [cytosol]

263. Siroheme diffusion extracellular to periplasm (SHEMEtex)
   Siroheme [extracellular space] <-> Siroheme [periplasm]

264. Siroheme transport via ABC system, periplasmatic (SHEMEabcpp)
   ATP [cytosol] + H2O [cytosol] + Siroheme [periplasm] -> ADP [cytosol] + H+ [cytosol] + phosphate [cytosol] + Siroheme [cytosol]

265. sulfate diffusion extracellular to periplasm (SO4tex)
   sulfate [extracellular space] <-> sulfate [periplasm]

266. sulfate transport via ABC system, periplasmatic (SULabcpp), EC 3.6.3.25
   ATP [cytosol] + H2O [cytosol] + sulfate [periplasm] -> ADP [cytosol] + H+ [cytosol] + phosphate [cytosol] + sulfate [cytosol]

267. Spermidine diffusion extracellular to periplasm (SPMDtex)
   Spermidine [extracellular space] <-> Spermidine [periplasm]

268. spermidine transport via ABC system, periplasmatic (SPMDabcpp), EC 3.6.3.31
   ATP [cytosol] + H2O [cytosol] + Spermidine [periplasm] -> ADP [cytosol] + H+ [cytosol] + phosphate [cytosol] + Spermidine [cytosol]

269. Succinate diffusion extracellular to periplasm (SUCCtex)
   Succinate [extracellular space] <-> Succinate [periplasm]

270. succinate transport via proton symport, periplasmatic (SUCCt2rpp)
   H+ [periplasm] + Succinate [periplasm] <-> H+ [cytosol] + Succinate [cytosol]

271. Sucrose diffusion extracellular to periplasm (SUCRtex)
   Sucrose [extracellular space] <-> Sucrose [periplasm]

272. sucrose transport via PEP:Pyr PTS, periplasmatic (SUCptspp)
   Phosphoenolpyruvate [cytosol] + Sucrose [periplasm] -> Pyruvate [cytosol] + Sucrose 6-phosphate [cytosol]

273. Taurine diffusion extracellular to periplasm (TAURtex)
   Taurine [extracellular space] <-> Taurine [periplasm]

274. Taurocholate diffusion extracellular to periplasm (TCHOLAtex)
   taurocholate [extracellular space] <-> taurocholate [periplasm]

275. taurochenodeoxycholate diffusion extracellular to periplasm (TDCHOLAtex)
   taurochenodeoxycholate [extracellular space] <-> taurochenodeoxycholate [periplasm]

276. Taurodeoxycholic acid diffusion extracellular to periplasm (TDECHOLAtex)
   Taurodeoxycholic acid [extracellular space] <-> Taurodeoxycholic acid [periplasm]

277. Thiamin diffusion extracellular to periplasm (THMtex)
   Thiamin [extracellular space] <-> Thiamin [periplasm]

278. thiamine transport via ABC system, periplasmatic (THMabcpp)
   ATP [cytosol] + H2O [cytosol] + Thiamin [periplasm] -> ADP [cytosol] + H+ [cytosol] + phosphate [cytosol] + Thiamin [cytosol]

279. L-threonine diffusion extracellular to periplasm (THR_Ltex)
   L-threonine [extracellular space] <-> L-threonine [periplasm]

280. L-threonine reversible transport via proton symport, periplasmatic (THRt2rpp)
   H+ [periplasm] + L-threonine [periplasm] <-> H+ [cytosol] + L-threonine [cytosol]

281. Trimethylamine N-oxide diffusion extracellular to periplasm (TMAOtex)
   Trimethylamine N-oxide [extracellular space] <-> Trimethylamine N-oxide [periplasm]

282. trimethylamine diffusion extracellular to periplasm (TMAtex)
   trimethylamine [extracellular space] <-> trimethylamine [periplasm]

283. Trehalose diffusion extracellular to periplasm (TREtex)
   Trehalose [extracellular space] <-> Trehalose [periplasm]

284. trehalose transport via PEP:Pyr PTS, periplasmatic (TREptspp), EC 2.7.1.69
   Phosphoenolpyruvate [cytosol] + Trehalose [periplasm] -> Pyruvate [cytosol] + alpha,alpha-Trehalose 6-phosphate [cytosol]

285. L-tryptophan diffusion extracellular to periplasm (TRP_Ltex)
   L-tryptophan [extracellular space] <-> L-tryptophan [periplasm]

286. L-tryptophan reversible transport via proton symport, periplasmatic (TRPt2rpp)
   H+ [periplasm] + L-tryptophan [periplasm] <-> H+ [cytosol] + L-tryptophan [cytosol]

287. thiosulfate(2-) diffusion extracellular to periplasm (TSULtex)
   thiosulfate(2-) [extracellular space] <-> thiosulfate(2-) [periplasm]

288. thiosulfate transport via ABC system, periplasmatic (TSULabcpp), EC 3.6.3.25
   ATP [cytosol] + H2O [cytosol] + thiosulfate(2-) [periplasm] -> ADP [cytosol] + H+ [cytosol] + phosphate [cytosol] + thiosulfate(2-) [cytosol]

289. tetradecanoate (n-C14:0) diffusion extracellular to periplasm (TTDCAtex)
   tetradecanoate (n-C14:0) [extracellular space] <-> tetradecanoate (n-C14:0) [periplasm]

290. Tetradecanoate transport via proton symport, periplasmatic (TTDCAt2pp)
   H+ [periplasm] + tetradecanoate (n-C14:0) [periplasm] -> H+ [cytosol] + tetradecanoate (n-C14:0) [cytosol]

291. L-tyrosine diffusion extracellular to periplasm (TYR_Ltex)
   L-tyrosine [extracellular space] <-> L-tyrosine [periplasm]

292. L-tyrosine reversible transport via proton symport, periplasmatic (TYRt2rpp)
   H+ [periplasm] + L-tyrosine [periplasm] <-> H+ [cytosol] + L-tyrosine [cytosol]

293. uracil diffusion extracellular to periplasm (URAtex)
   uracil [extracellular space] <-> uracil [periplasm]

294. uracil transport in via proton symport, periplasmatic (URAt2pp)
   H+ [periplasm] + uracil [periplasm] -> H+ [cytosol] + uracil [cytosol]

295. Urea diffusion extracellular to periplasm (UREAtex)
   Urea [extracellular space] <-> Urea [periplasm]

296. Urea Transport via Facilitate Diffusion, periplasmatic (UREAtpp)
   Urea [periplasm] <-> Urea [cytosol]

297. L-valine diffusion extracellular to periplasm (VAL_Ltex)
   L-valine [extracellular space] <-> L-valine [periplasm]

298. L-valine reversible transport via proton symport, periplasmatic (VALt2rpp)
   H+ [periplasm] + L-valine [periplasm] <-> H+ [cytosol] + L-valine [cytosol]

299. L-Valine Transport in via Sodium Symport, periplasmatic (VALt4pp)
   Sodium [periplasm] + L-valine [periplasm] -> Sodium [cytosol] + L-valine [cytosol]

300. Xanthine diffusion extracellular to periplasm (XANtex)
   Xanthine [extracellular space] <-> Xanthine [periplasm]

301. xanthine transport in via proton symport, periplasmatic (XANt2pp)
   H+ [periplasm] + Xanthine [periplasm] -> H+ [cytosol] + Xanthine [cytosol]

302. aldehydo-D-xylose diffusion extracellular to periplasm (XYL_Dtex)
   aldehydo-D-xylose [extracellular space] <-> aldehydo-D-xylose [periplasm]

303. D-xylose transport via ABC system, periplasmatic (XYLabcpp)
   ATP [cytosol] + H2O [cytosol] + aldehydo-D-xylose [periplasm] -> ADP [cytosol] + H+ [cytosol] + phosphate [cytosol] + aldehydo-D-xylose [cytosol]

304. Zinc diffusion extracellular to periplasm (ZN2tex)
   Zinc [extracellular space] <-> Zinc [periplasm]

305. zinc transport via ABC system, periplasmatic (ZNabcpp), EC 3.6.3.5
   ATP [cytosol] + H2O [cytosol] + Zinc [periplasm] -> ADP [cytosol] + H+ [cytosol] + phosphate [cytosol] + Zinc [cytosol]